AGORA2 Escherichia coli P0305260 7: Cholesterol metabolism
Organism: Escherichia coli P0305260 7
4 reactions and 3 genes.

1. Dimethylallyltranstransferase, EC 2.5.1.1
   Dimethylallyl diphosphate + Isopentenyl diphosphate -> Geranyl diphosphate + Diphosphate  (cytosol)
   Genes: ECP03052607_RS02460 and unknown gene and ECP03052607_RS17295 and unknown gene

2. Geranyltranstransferase, EC 2.5.1.10
   Geranyl diphosphate + Isopentenyl diphosphate -> Farnesyl diphosphate + Diphosphate  (cytosol)
   Genes: ECP03052607_RS02460 and ECP03052607_RS17295 and unknown genes

3. Farnesyltranstransferase, EC 2.5.1.29
   Farnesyl diphosphate + Isopentenyl diphosphate -> 2-trans,6-trans,10-trans-geranylgeranyl diphosphate(3-) + Diphosphate  (cytosol)
   Genes: ECP03052607_RS17295

4. Farnesyltranstransferase (Trans, Trans, Cis-Geranylgeranyl Diphosphate-Generating), EC 2.5.1.-
   Farnesyl diphosphate + Isopentenyl diphosphate -> Diphosphate + trans,trans,cis-Geranylgeranyl diphosphate  (cytosol)
   Genes: ECP03052607_RS00815

Genes: ECP03052607_RS02460, ECP03052607_RS17295, ECP03052607_RS00815